Ubiquinone and other terpenoid-quinone biosynthesis in Acinetobacter baumannii AB 2008 15 70
Subsystem of AGORA2 Acinetobacter baumannii AB 2008 15 70, a genome-scale metabolic model of Acinetobacter baumannii AB 2008 15 70, version 2.01. It holds 20 reactions and 8 genes.

1. oxidoreductase (2OMMBOX), EC 1.14.13.-
   2-Octaprenyl-3-methyl-6-methoxy-1,4-benzoquinone + NADPH + O2 → H2O + NADP+ + 2-Octaprenyl-3-methyl-5-hydroxy-6-methoxy-1,4-benzoquinone  (cytosol)
   Genes: 1221259.3.114_16.peg

2. 3-demethylubiquinone-9 3-o-methyltransferase (DMQMT2), EC 2.1.1.64
   S-Adenosyl-L-methionine + 2-Octaprenyl-3-methyl-5-hydroxy-6-methoxy-1,4-benzoquinone ⇌ S-Adenosyl-L-homocysteine + Ubiquinone-8  (cytosol)
   Genes: 1221259.3.3904_11.peg or 1221259.3.3904_11.peg

3. S-adenosylmethione:2-demthylmenaquinone methyltransferase (menaquinone 8) (AMMQT8r)
   2-Demethylmenaquinone 8 + S-Adenosyl-L-methionine ⇌ S-Adenosyl-L-homocysteine + H+ + Menaquinone 8  (cytosol)
   Genes: 1221259.3.1789.peg

4. Chorismate pyruvate lyase (CHRPL), EC 4.1.3.40
   chorismate → 4-hydroxybenzoate + Pyruvate  (cytosol)
   Genes: 1221259.3.1485_1.peg

5. Hydroxybenzoate octaprenyltransferase (HBZOPT), EC 2.5.1.39
   4-hydroxybenzoate + all-trans-Octaprenyl diphosphate → 3-Octaprenyl-4-hydroxybenzoate + Diphosphate  (cytosol)
   Genes: 1221259.3.1484_4.peg

6. Octaprenyl-hydroxybenzoate decarboxylase (OPHBDC), EC 4.1.1.-
   3-Octaprenyl-4-hydroxybenzoate + H+ → 2-Octaprenylphenol + CO2  (cytosol)
   Genes: 1221259.3.1786_7.peg

7. 2-Octaprenylphenol hydroxylase (anaerobic) (OPHHX3)
   2-Octaprenylphenol + 2 ATP + 3 H2O + NAD+ → 2-Octaprenyl-6-hydroxyphenol + 2 ADP + 3 H+ + NADH + 2 phosphate  (cytosol)

8. 2-octaprenyl-6-hydroxyphenol methylase (OHPHM), EC 2.1.1.222, 2.1.1.64
   2-Octaprenyl-6-hydroxyphenol + S-Adenosyl-L-methionine → 2-Octaprenyl-6-methoxyphenol + S-Adenosyl-L-homocysteine + H+  (cytosol)
   Genes: 1221259.3.3904_11.peg or 1221259.3.3904_11.peg

9. 2-octaprenyl-6-methoxyphenol hydroxylase (2OMPHH), EC 1.14.13.-
   2-Octaprenyl-6-methoxyphenol + O2 → 2-Octaprenyl-6-methoxy-1,4-benzoquinone + H2O  (cytosol)
   Genes: 1221259.3.113.peg

10. 2-octaprenyl-6-methoxyphenol hydroxylase (anaerobic) (OMPHHX3), EC 1.14.13.-
   2-Octaprenyl-6-methoxyphenol + 2 ATP + 3 H2O + NAD+ → 2-Octaprenyl-6-methoxy-1,4-benzoquinol + 2 ADP + 3 H+ + NADH + 2 phosphate  (cytosol)

11. 2-Octaprenyl-6-methoxy-benzoquinol methylase (OMBZLM), EC 2.1.1.201
   2-Octaprenyl-6-methoxy-1,4-benzoquinol + S-Adenosyl-L-methionine → 2-Octaprenyl-3-methyl-6-methoxy- 1,4-benzoquinol + S-Adenosyl-L-homocysteine + H+  (cytosol)

12. 2-Octaprenyl-3-methyl-6-methoxy-1,4-benzoquinol hydroxylase (anaerobic) (OMMBLHX3), EC 1.14.13.-
   2-Octaprenyl-3-methyl-6-methoxy- 1,4-benzoquinol + 2 ATP + 3 H2O + NAD+ → 2-Octaprenyl-3-methyl-5-hydroxy-6-methoxy-1,4-benzoquinol + 2 ADP + 3 H+ + NADH + 2 phosphate  (cytosol)

13. 3-Dimethylubiquinonol 3-methyltransferase (DMQMT), EC 2.1.1.64
   2-Octaprenyl-3-methyl-5-hydroxy-6-methoxy-1,4-benzoquinol + S-Adenosyl-L-methionine → S-Adenosyl-L-homocysteine + H+ + Ubiquinol-8  (cytosol)

14. 2 succinyl 6 hydroxy 2 4 cyclohexadiene 1 carboxylate synthase (2S6HCC), EC 4.2.99.20, 2.2.1.9
   2-Oxoglutarate + H+ + Isochorismate ⇌ 2-Succinyl-6-hydroxy-2,4-cyclohexadiene-1-carboxylate + CO2 + Pyruvate  (cytosol)

15. O-succinylbenzoate-CoA synthase (SUCBZS), EC 4.2.1.-
   2-Succinyl-6-hydroxy-2,4-cyclohexadiene-1-carboxylate → H2O + o-Succinylbenzoate  (cytosol)

16. o-succinylbenzoate-CoA ligase (SUCBZL), EC 6.2.1.26
   ATP + CoA + o-Succinylbenzoate → AMP + Diphosphate + O-Succinylbenzoyl-CoA  (cytosol)

17. naphthoate synthase (NPHS), EC 4.1.3.36
   O-Succinylbenzoyl-CoA → CoA + 1,4-Dihydroxy-2-naphthoate  (cytosol)

18. 1,4-dihydroxy-2-naphthoate octaprenyltransferase (DHNAOT4), EC 2.5.1.74
   1,4-Dihydroxy-2-naphthoate + H+ + all-trans-Octaprenyl diphosphate → 2-Demethylmenaquinol 8 + CO2 + Diphosphate  (cytosol)

19. S-adenosylmethione:2-demthylmenaquinole methyltransferase (menaquinone 8) (AMMQLT8), EC 2.1.1.163
   2-Demethylmenaquinol 8 + S-Adenosyl-L-methionine → S-Adenosyl-L-homocysteine + H+ + Menaquinol 8  (cytosol)

20. isochorismate synthase (ICHORS), EC 5.4.99.6
   chorismate ⇌ Isochorismate  (cytosol)
   Genes: B755_RS0110440

Genes: 1221259.3.114_16.peg, 1221259.3.113.peg, 1221259.3.1789.peg, 1221259.3.1485_1.peg, 1221259.3.3904_11.peg, 1221259.3.1484_4.peg, B755_RS0110440, 1221259.3.1786_7.peg